1249650.3 (emmamglass/PATHGENN): Vitamin B6 metabolism
Organism: Ehrlichia chaffeensis str. West Paces
8 reactions and 5 genes.
The model file names no subsystems; reactions are grouped by the subsystem or pathway that their identifiers have in BiGG, VMH, KEGG or MetaCyc, so a group may be only a fragment of its pathway.
Identifiers like rhj:HZY79_12550 are KEGG genes, often of other species, which seem to stand in for this genome's matching genes.

- 4-(Phosphonooxy)-threonine + NAD <=> 2-Amino-3-oxo-4-phosphonooxybutyrate + NADH + H+ in the cytosol. NAD-dependent threonine 4-phosphate dehydrogenase (EC 1.1.1.262), encoded by rhj:HZY79_12550.
- H+ + 2-Amino-3-oxo-4-phosphonooxybutyrate => CO2 + 3-Amino-2-oxopropyl phosphate in the cytosol. rxn05116, encoded by rhj:HZY79_12550.
- 3-Amino-2-oxopropyl phosphate + 1-deoxy-D-xylulose5-phosphate => Pyridoxine phosphate + 2 H2O + Phosphate + H+ in the cytosol. pyridoxine 5'-phosphate synthase (EC 2.6.99.2), encoded by ech:ECH_0805 or top:TOPB45_1438.
- O2 + Pyridoxine phosphate => Pyridoxal phosphate + H2O2 in the cytosol. 1.4.3.5 (Plastidal), encoded by ech:ECH_0931.
- Pyridoxamine phosphate + H2O + O2 => NH3 + Pyridoxal phosphate + H2O2 in the cytosol. 1.4.3.5 (Plastidal), encoded by ech:ECH_0931.
- Pyridoxol + O2 => Pyridoxal + H2O2 in the cytosol. Pyridoxine:oxygen oxidoreductase (deaminating) (EC 1.1.3.12, 1.4.3.5), encoded by ech:ECH_0931.
- PM + H2O + O2 => NH3 + H2O2 + Pyridoxal in the cytosol. Pyridoxamine:oxygen oxidoreductase (deaminating) (EC 1.4.3.5), encoded by ech:ECH_0931.
- H2O + 4-(Phosphonooxy)-threonine => 4-Hydroxy-L-threonine + Phosphate in the cytosol. O-Phospho-4-hydroxy-L-threonine phospho-lyase (adding water) (EC 4.2.3.1), encoded by cff:CFF8240_1082.